One subsystem of AGORA2 Enterobacter cloacae subsp cloacae ENHKU01, a genome-scale metabolic model of Enterobacter cloacae subsp cloacae ENHKU01, version 2.01: 12 reactions and 7 genes.

- N-Acetyl-D-galactosaminyl-1,4-beta-N-acetylneuraminyl-2,3-alpha-D- galactosyl-1,4-beta-D-glucosylceramide + H2O ⇌ N-acetylneuraminate + GA2 in the cytosol. N-Acetyl-D-galactosaminyl-(N-acetylneuraminyl)-D-galactosyl-D-glucosylceramide Hydrolase, encoded by ECENHK_RS00470.
- beta-D-Galactosyl-1,4-beta-D-glucosylceramide + N-acetylneuraminate ⇌ alpha-N-acetylneuraminosyl-(2->3)-beta-D-galactosyl-(1->4)-beta-D-glucosylceramide(1-) + H2O in the cytosol. (N-Acetylneuraminyl)-D-galactosyl-D-glucosylceramide hydrolase, encoded by ECENHK_RS00470.
- beta-D-Galactosyl-1,4-beta-D-glucosylceramide + H2O ⇌ D-Galactose + D-glucosyl-N-acylsphingosine in the cytosol. beta-D-Galactosyl-1,4-beta-D-glucosylceramide galactohydrolase, encoded by ECENHK_RS05415.
- beta-D-Galactosyl-1,4-beta-D-glucosylceramide + H2O ⇌ beta D-Galactose + D-glucosyl-N-acylsphingosine in the cytosol. beta-D-Galactosyl-1,4-beta-D-glucosylceramide galactohydrolase, encoded by ECENHK_RS05415.
- ceramide 1-phosphate(2-) + H2O → N-acylsphingosine + phosphate in the cytosol. Phosphatidate Phosphatase (EC 3.1.3.4), encoded by WP_014884357.1.
- N-acylsphingosine + Phosphatidylcholine → diglyceride + sphingomyelin betaine in the cytosol. Sphingomyelin Synthase (Homo Sapiens), encoded by WP_014885571.1.
- H2O + sphingomyelin betaine → choline phosphate(1-) + N-acylsphingosine + H+ in the cytosol. Sphingomyelin Phosphodiesterase (EC 3.1.4.12), encoded by ECENHK_RS02350 or WP_014882254.1.
- Phosphodimethylethanolamine + S-Adenosyl-L-methionine ⇌ S-Adenosyl-L-homocysteine + choline phosphate(1-) in the cytosol. S-Adenosyl-L-Methionine:Phosphodimethylethanolamine N-Methyltransferase (EC 2.1.1.103), encoded by WP_014885655.1.
- N-methylethanolaminium phosphate(1-) + S-Adenosyl-L-methionine ⇌ Phosphodimethylethanolamine + S-Adenosyl-L-homocysteine + 2 H+ in the cytosol. S-Adenosyl-L-Methionine:Methylethanolamine Phosphate N-Methyltransferase (EC 2.1.1.103), encoded by WP_014885655.1.
- H2O + sphingosine 1-phosphate(1-) → phosphate + sphingosine(1+) in the cytosol. Phosphatidate Phosphatase (EC 3.1.3.4), encoded by WP_014884357.1.
- N-acetylneuraminosyl-D-galactosyl-N-acetyl-D-galactosaminyl-(N-acetylneuraminosyl)-D-galactosyl-D-glucosylceramide dianion + H2O → N-acetylneuraminate + ganglioside GM1 in the cytosol. Sialidase, Cytosol (Neu2), encoded by ECENHK_RS00470.
- H2O + (2S,3R)-2-azaniumyl-3-hydroxyoctadecyl phosphate → phosphate + sphinganine(1+) in the cytosol. 3-Sn-Phosphatidate Phosphohydrolase Sphingolipid Metabolism (EC 3.1.3.4), encoded by WP_014884357.1.

Genes: ECENHK_RS00470, ECENHK_RS05415, WP_014884357.1, ECENHK_RS02350, WP_014882254.1, WP_014885571.1, WP_014885655.1

Subsystem: Sphingolipid metabolism